NT5022 (franciscozorrilla/melanie_screen_GEMs): Glutamate metabolism
Organism: an organism or community that the file does not name
5 reactions and 7 genes.
The model file names no subsystems; reactions are grouped by the subsystem or pathway that their identifiers have in BiGG, VMH, KEGG or MetaCyc, so a group may be only a fragment of its pathway.

- L-Glutamine + H2O => L-Glutamate + Ammonium in the periplasm. Glutaminase (EC 6.3.5.5), encoded by NZ_CP028341_1_56.
- ATP + L-Glutamate + Ammonium => ADP + L-Glutamine + H+ + Phosphate in the cytosol. Glutamine synthetase (EC 6.3.1.2), encoded by NZ_CP028341_1_1121 and NZ_CP028341_1_1352.
- 2-Oxoglutarate + L-Glutamine + H+ + Nicotinamide adenine dinucleotide phosphate - reduced => 2 L-Glutamate + Nicotinamide adenine dinucleotide phosphate in the cytosol. Glutamate synthase (NADPH) (EC 1.4.1.13), encoded by NZ_CP028341_1_846 and NZ_CP028341_1_847.
- L-Glutamate + H+ => 4-Aminobutanoate + CO2 in the cytosol. Glutamate Decarboxylase (EC 4.1.1.15), encoded by NZ_CP028341_1_1452.
- L-Glutamate + H2O + Nicotinamide adenine dinucleotide phosphate <=> 2-Oxoglutarate + H+ + Nicotinamide adenine dinucleotide phosphate - reduced + Ammonium in the cytosol. Glutamate dehydrogenase (NADP) (EC 1.4.1.4), encoded by NZ_CP028341_1_12.